Path2Models BMID000000140501: genome-scale metabolic model of Streptococcus thermophilus (strain CNRZ 1066)
Generated automatically from KEGG and MetaCyc with the SuBliMinaL Toolbox for the Path2Models project (PMID 24180668). The file also holds 1259 placeholder transport steps without genes, one for each metabolite, which are not listed.

The model has 1223 reactions, 2458 metabolites and 818 genes. Metabolites by compartment: intracellular 1213, extracellular 1212, biomass 33.
The model assigns no subsystems; reactions are grouped by the KEGG pathway of their KEGG reaction, so a group may be only a fragment of its pathway. Arrows are two-way because the pipeline did not curate directions.

Subsystems (reactions, genes):
- Reactions with no subsystem: 459, 236
- Purine metabolism: 84, 98
- Pyrimidine metabolism: 72, 76
- Fatty acid biosynthesis: 47, 11
- Glycolysis / Gluconeogenesis: 44, 62
- Cysteine and methionine metabolism: 34, 37
- Pyruvate metabolism: 28, 33
- Amino sugar and nucleotide sugar metabolism: 27, 44
- One carbon pool by folate: 27, 21
- Arginine and proline metabolism: 27, 37
- Folate biosynthesis: 26, 22
- Glycine, serine and threonine metabolism: 25, 43
- Aminoacyl-tRNA biosynthesis: 25, 51
- Valine, leucine and isoleucine biosynthesis: 24, 25
- Phenylalanine, tyrosine and tryptophan biosynthesis: 24, 36
- Methane metabolism: 22, 34
- Alanine, aspartate and glutamate metabolism: 22, 35
- Pentose phosphate pathway: 21, 25
- Citrate cycle (TCA cycle): 21, 16
- Carbon fixation pathways in prokaryotes: 19, 28
- Galactose metabolism: 18, 16
- Lysine biosynthesis: 18, 21
- Pantothenate and CoA biosynthesis: 18, 29
- Carbon fixation in photosynthetic organisms: 17, 22
- Starch and sucrose metabolism: 17, 19
- Peptidoglycan biosynthesis: 17, 26
- Glyoxylate and dicarboxylate metabolism: 16, 14
- Nicotinate and nicotinamide metabolism: 16, 14
- Fructose and mannose metabolism: 15, 23
- Vitamin B6 metabolism: 15, 8
- Valine, leucine and isoleucine degradation: 13, 9
- Terpenoid backbone biosynthesis: 12, 14
- Glycerophospholipid metabolism: 12, 16
- Thiamine metabolism: 11, 7
- Phenylalanine metabolism: 10, 13
- Biotin metabolism: 10, 5
- Butanoate metabolism: 9, 18
- Selenocompound metabolism: 9, 10
- Glutathione metabolism: 8, 6
- Streptomycin biosynthesis: 8, 12
- Biosynthesis of unsaturated fatty acids: 7, 4
- Histidine metabolism: 7, 7
- Porphyrin and chlorophyll metabolism: 7, 11
- D-Glutamine and D-glutamate metabolism: 6, 11
- Nitrogen metabolism: 6, 7
- Glycerolipid metabolism: 6, 11
- Propanoate metabolism: 6, 13
- Inositol phosphate metabolism: 5, 4
- C5-Branched dibasic acid metabolism: 5, 11
- Taurine and hypotaurine metabolism: 4, 9
- Sulfur metabolism: 4, 10
- Tyrosine metabolism: 4, 12
- Polyketide sugar unit biosynthesis: 4, 8
- Riboflavin metabolism: 4, 3
- Tryptophan metabolism: 4, 4
- alpha-Linolenic acid metabolism: 4, 3
- Cyanoamino acid metabolism: 3, 6
- Glucosinolate biosynthesis: 3, 3
- Benzoate degradation: 3, 4
- D-Alanine metabolism: 3, 8
- Polycyclic aromatic hydrocarbon degradation: 3, 3
- Aminobenzoate degradation: 3, 2
- Ubiquinone and other terpenoid-quinone biosynthesis: 3, 1
- Fatty acid degradation: 3, 5
- Pentose and glucuronate interconversions: 2, 4
- Dioxin degradation: 2, 4
- Xylene degradation: 2, 4
- Novobiocin biosynthesis: 2, 2
- Phosphonate and phosphinate metabolism: 2, 2
- Butirosin and neomycin biosynthesis: 2, 2
- Chloroalkane and chloroalkene degradation: 2, 5
- Naphthalene degradation: 2, 5
- Lipoic acid metabolism: 2, 2
- Sphingolipid metabolism: 2, 1
- Retinol metabolism: 2, 2
- Fatty acid elongation: 2, 1
- Atrazine degradation: 1, 6
- Synthesis and degradation of ketone bodies: 1, 1
- Benzoxazinoid biosynthesis: 1, 3
- Biosynthesis of vancomycin group antibiotics: 1, 2
- Tetracycline biosynthesis: 1, 4
- Aflatoxin biosynthesis: 1, 4
- Zeatin biosynthesis: 1, 1
- Penicillin and cephalosporin biosynthesis: 1, 1
- Biosynthesis of ansamycins: 1, 1
- Lysine degradation: 1, 0
- Tropane, piperidine and pyridine alkaloid biosynthesis: 1, 2
- Isoquinoline alkaloid biosynthesis: 1, 0
- beta-Alanine metabolism: 1, 1
- Caprolactam degradation: 1, 0
- Styrene degradation: 1, 2

Biomass reaction BIOMASS_REACTION: glycine + L-tyrosine zwitterion + L-aspartate(1-) + L-lysinium(1+) + L-threonine zwitterion + L-isoleucine zwitterion + L-leucine zwitterion + L-valine zwitterion + L-argininium(1+) + L-asparagine zwitterion + glutamate(1-) + L-glutamine zwitterion + L-proline + L-histidine zwitterion + L-alanine zwitterion + L-serine + L-cysteine zwitterion + L-methionine zwitterion + L-phenylalanine + L-tryptophan zwitterion + AMP + GMP(3-) + CMP + UMP(2-) + dAMP + dGMP(2-) + dCMP(2-) + dTMP + glycogen + ATP => ADP + phosphate + biomass